model_Cauris2020 (icakin/Candidas): Ascorbate and aldarate metabolism
Organism: an organism or community that the file does not name
7 reactions and 5 genes.

1. 2 Monodehydroascorbate <=> Dehydroascorbate + Ascorbate (R03186__cyto), EC 1.11.1.11
   2 C01041_Monodehydroascorbate <=> C00072_Ascorbate + C05422_Dehydroascorbate  (cytoplasmic)

2. Ascorbate <=> L-xylo-Hexulonolactone (R00647__cyto), EC 1.1.3.8
   C00072_Ascorbate <=> C03289_L-xylo-Hexulonolactone  (cytoplasmic)

3. Ascorbate + 2 Ferricytochrome c <=> Dehydroascorbate + 2 Ferrocytochrome c + 2 H+ (R07679__cyto), EC 1.3.2.3
   C00072_Ascorbate + 2 C00125_Ferricytochrome c <=> 2 C00126_Ferrocytochrome c + C05422_Dehydroascorbate + 2 C00080_H+  (cytoplasmic)

4. Dehydroascorbate + 2 Glutathione <=> Glutathione disulfide + Ascorbate (R01108__cyto), EC 1.8.5.1
   C05422_Dehydroascorbate + 2 C00051_Glutathione <=> C00072_Ascorbate + C00127_Glutathione disulfide  (cytoplasmic)
   Genes: XP_025343970.1

5. myo-Inositol + Oxygen => D-Glucuronate + H2O (R01184__cyto), EC 1.13.99.1
   C00007_Oxygen + C00137_myo-Inositol => C00191_D-Glucuronate + C00001  (cytoplasmic)
   Genes: XP_025340307.1

6. 2,5-Dioxopentanoate + NADP+ + H2O => 2-Oxoglutarate + NADPH + H+ (R00264__cyto), EC 1.2.1.26, 1.2.1.3
   C00433_2,5-Dioxopentanoate + C00006_NADP+ + C00001 => C00005_NADPH + C00026_2-Oxoglutarate + C00080_H+  (cytoplasmic)
   Genes: XP_025340335.1 or XP_025343288.1 or XP_025343693.1

7. D-Glucuronolactone + NAD+ + 2 H2O => D-Glucarate + NADH + H+ (R02957__cyto), EC 1.2.1.3
   C02670_D-Glucuronolactone + C00003_NAD+ + 2 C00001 => C00818_D-Glucarate + C00004_NADH + C00080_H+  (cytoplasmic)
   Genes: XP_025340335.1 or XP_025343288.1 or XP_025343693.1

Genes: XP_025340335.1, XP_025343288.1, XP_025343693.1, XP_025343970.1, XP_025340307.1